# Pyrimidine Deoxyribonucleosides Degradation (SMP0511136)

Organism: Bacteroides plebeius
Category: Metabolite Pathway / Metabolic
Propagated by homology from SMP0002075

## Summary
The degradation of deoxycytidine starts with deoxycytidine being introduced into the cytosol through either a nupG or nupC symporter. Once inside, it can can be degrade through water,a hydrogen ion and a deoxycytidien deaminsa resultin in the release of a ammonium and a a deoxyuridine. The deoxyuridine is then degraded through a uracil phosphorylase resulting in the release of a deoxyribose 1-phosphate and a uracil. The degradation of thymidine starts with thymidine being introduced into the cytosol through either a nupG or nupC symporter. Thymidine is then degrades through a phosphorylase resulting in the release of a thymine and a deoxyribose 1-phosphate.